Tetracycline biosynthesis in Actinobacillus suis H91-0380
Subsystem of Path2Models BMID000000142809, a genome-scale metabolic model of Actinobacillus suis H91-0380. It holds 1 reaction and 4 genes.
The model assigns no subsystems; reactions are grouped by the KEGG pathway of their KEGG reaction, so a group may be only a fragment of its pathway. Arrows are two-way because the pipeline did not curate directions.

- H(+) + malonyl-CoA(5-) + ADP + phosphate <-> acetyl-CoA(4-) + ATP + bicarbonate in the intracellular. Acetyl-CoA:carbon-dioxide ligase (ADP-forming) (EC 6.4.1.2), encoded by ASU2_03905 or ASU2_07860 or ASU2_07865 or ASU2_08675.